# Base excision repair - Nostoc sp. ATCC 53789
KEGG pathway nost03410
Organism: Nostoc sp. ATCC 53789 (Prokaryotes > Bacteria > Cyanobacteriota > Nostoc)
Genes are placed on KEGG's reference pathway by orthology. The organism may not use every step.
Class: Genetic Information Processing > Replication and repair

Genes:
* nth (GJB62_19995): (GenBank) endonuclease III [K10773; EC 3.2.2.-, 4.2.99.18]
* GJB62_18485: DNA-formamidopyrimidine glycosylase [K10563; EC 3.2.2.23, 4.2.99.18]
* GJB62_08385: DNA-3-methyladenine glycosylase 2 family protein [K01247; EC 3.2.2.21]
* GJB62_04115: uracil-DNA glycosylase [K21929; EC 3.2.2.27]
* xth (GJB62_16485): (GenBank) exodeoxyribonuclease III [K01142; EC 3.1.11.2]
* GJB62_14685: single-stranded-DNA-specific exonuclease RecJ [K07462; EC 3.1.-.-]
* GJB62_19915: single-stranded-DNA-specific exonuclease RecJ [K07462; EC 3.1.-.-]
* ligA (GJB62_00805): (GenBank) NAD-dependent DNA ligase LigA [K01972; EC 6.5.1.2]
